Nucleotide metabolism - Vibrio breoganii
KEGG pathway vbr01232
Organism: Vibrio breoganii (Prokaryotes > Bacteria > other Gammaproteobacteria > Vibrio)
The steps and any description are KEGG's general ones. This genome's genes are matched to them by orthology.
Class: Pathway map

## Deoxyribonucleotide biosynthesis, ADP/GDP/CDP/UDP => dATP/dGTP/dCTP/dUTP (module M00053, complete in this genome)
(1) ADP => dADP. dADP + Thioredoxin disulfide + H2O <=> Thioredoxin + ADP (R02017, EC 1.17.4.1). Catalysed by ribonucleoside-diphosphate reductase alpha chain: A6E01_07095; ribonucleoside-diphosphate reductase beta chain: A6E01_07100.
(2) dADP <=> dATP. ATP + dADP <=> ADP + dATP (R01137, EC 2.7.4.6). Catalysed by nucleoside-diphosphate kinase: A6E01_10290, A6E01_19570.
(3) New starting compound: GDP => dGDP. dGDP + Thioredoxin disulfide + H2O <=> GDP + Thioredoxin (R02019, EC 1.17.4.1). Catalysed by ribonucleoside-diphosphate reductase alpha chain: A6E01_07095; ribonucleoside-diphosphate reductase beta chain: A6E01_07100.
(4) dGDP <=> dGTP. ATP + dGDP <=> ADP + dGTP (R01857, EC 2.7.4.6). Catalysed by nucleoside-diphosphate kinase: A6E01_10290, A6E01_19570.
(5) New starting compound: CDP => dCDP. dCDP + Thioredoxin disulfide + H2O <=> Thioredoxin + CDP (R02024, EC 1.17.4.1). Catalysed by ribonucleoside-diphosphate reductase alpha chain: A6E01_07095; ribonucleoside-diphosphate reductase beta chain: A6E01_07100.
(6) dCDP <=> dCTP. ATP + dCDP <=> ADP + dCTP (R02326, EC 2.7.4.6). Catalysed by nucleoside-diphosphate kinase: A6E01_10290, A6E01_19570.
(7) New starting compound: UDP <=> dUDP. dUDP + Thioredoxin disulfide + H2O <=> Thioredoxin + UDP (R02018, EC 1.17.4.1). Catalysed by ribonucleoside-diphosphate reductase alpha chain: A6E01_07095; ribonucleoside-diphosphate reductase beta chain: A6E01_07100.
(8) dUDP <=> dUTP. ATP + dUDP <=> ADP + dUTP (R02331, EC 2.7.4.6). Catalysed by nucleoside-diphosphate kinase: A6E01_10290, A6E01_19570.

## Pyrimidine deoxyribonucleotide biosynthesis, UDP => dTTP (module M00938, complete in this genome)
(1) UDP <=> dUDP. Reaction R02018 (A6E01_07095, A6E01_07100), as in step 7 of module M00053.
(2) dUDP <=> dUTP. Reaction R02331 (A6E01_10290, A6E01_19570), as in step 8 of module M00053.
(3) dUTP => dUMP. dUTP + H2O <=> dUMP + Diphosphate (R02100, EC 3.6.1.23). Catalysed by dUTP diphosphatase: A6E01_12370.
(4) dUMP => dTMP. dUMP + 5,10-Methylenetetrahydrofolate <=> Dihydrofolate + dTMP (R02101, EC 2.1.1.45). Catalysed by thymidylate synthase: A6E01_02625.
(5) dTMP => dTDP. ATP + dTMP <=> ADP + dTDP (R02094, EC 2.7.4.9). Catalysed by dTMP kinase: A6E01_08815.
(6) dTDP <=> dTTP. ATP + dTDP <=> ADP + dTTP (R02093, EC 2.7.4.6). Catalysed by nucleoside-diphosphate kinase: A6E01_10290, A6E01_19570.

## Guanine ribonucleotide biosynthesis, IMP => GDP,GTP (module M00050, complete in this genome)
(1) IMP => Xanthosine 5'-phosphate. IMP + NAD+ + H2O <=> Xanthosine 5'-phosphate + NADH + H+ (R01130, EC 1.1.1.205). Catalysed by IMP dehydrogenase: A6E01_10235.
(2) Xanthosine 5'-phosphate => GMP. ATP + Xanthosine 5'-phosphate + Ammonia <=> AMP + Diphosphate + GMP (R01230, EC 6.3.5.2). Catalysed by GMP synthase (glutamine-hydrolysing): A6E01_10230. Alternatively: ATP + Xanthosine 5'-phosphate + L-Glutamine + H2O <=> AMP + Diphosphate + GMP + L-Glutamate (R01231, EC 6.3.5.2). Catalysed by GMP synthase (glutamine-hydrolysing): A6E01_10230.
(3) GMP <=> GDP. ATP + GMP <=> ADP + GDP (R00332, EC 2.7.4.8). Catalysed by guanylate kinase: A6E01_12340, A6E01_19640.
(4) GDP <=> GTP. ATP + GDP <=> ADP + GTP (R00330, EC 2.7.4.6). Catalysed by nucleoside-diphosphate kinase: A6E01_10290, A6E01_19570.

## Pyrimidine ribonucleotide biosynthesis, UMP => UDP/UTP,CDP/CTP (module M00052, complete in this genome)
(1) UMP <=> UDP. ATP + UMP <=> ADP + UDP (R00158, EC 2.7.4.22). Catalysed by uridylate kinase: A6E01_09715.
(2) UDP <=> UTP. ATP + UDP <=> ADP + UTP (R00156, EC 2.7.4.6). Catalysed by nucleoside-diphosphate kinase: A6E01_10290, A6E01_19570.
(3) UTP => CTP. ATP + UTP + Ammonia <=> ADP + Orthophosphate + CTP (R00571, EC 6.3.4.2). Catalysed by CTP synthase: A6E01_10855. Alternatively: ATP + UTP + L-Glutamine + H2O <=> ADP + Orthophosphate + CTP + L-Glutamate (R00573, EC 6.3.4.2). Catalysed by CTP synthase: A6E01_10855.
(4) CTP <=> CDP. ATP + CDP <=> ADP + CTP (R00570, EC 2.7.4.6). Catalysed by nucleoside-diphosphate kinase: A6E01_10290, A6E01_19570.

## Adenine ribonucleotide biosynthesis, IMP => ADP,ATP (module M00049, complete in this genome)
(1) IMP => N6-(1,2-Dicarboxyethyl)-AMP. GTP + IMP + L-Aspartate <=> GDP + Orthophosphate + N6-(1,2-Dicarboxyethyl)-AMP (R01135, EC 6.3.4.4). Catalysed by adenylosuccinate synthase: A6E01_11855.
(2) N6-(1,2-Dicarboxyethyl)-AMP => AMP. N6-(1,2-Dicarboxyethyl)-AMP <=> Fumarate + AMP (R01083, EC 4.3.2.2). Catalysed by adenylosuccinate lyase: A6E01_05145.
(3) AMP <=> ADP. ATP + AMP <=> 2 ADP (R00127, EC 2.7.4.3). Catalysed by adenylate kinase: A6E01_09370.
(4) ADP <=> ATP. ATP + NDP <=> ADP + Nucleoside triphosphate (R00331, EC 2.7.4.6). Catalysed by nucleoside-diphosphate kinase: A6E01_10290, A6E01_19570.

## Adenine ribonucleotide degradation, AMP => Urate (module M00958, partly present)
(1) AMP => IMP. Reaction R00181. No gene is listed for this step.
(2) IMP => Inosine. IMP + H2O <=> Inosine + Orthophosphate (R01126, EC 3.1.3.5). Catalysed by 5'-nucleotidase: A6E01_16520, A6E01_20830; 5'/3'-nucleotidase: A6E01_10825; 5'-nucleotidase / UDP-sugar diphosphatase: ushA (A6E01_03500).
(3) From the substrate of step 1: AMP => Adenosine. AMP + H2O <=> Adenosine + Orthophosphate (R00183, EC 3.1.3.5). Catalysed by 5'-nucleotidase: A6E01_16520, A6E01_20830; 5'/3'-nucleotidase: A6E01_10825; 5'-nucleotidase / UDP-sugar diphosphatase: ushA.
(4) Adenosine => Inosine. Adenosine + H2O <=> Inosine + Ammonia (R01560, EC 3.5.4.4). Catalysed by adenosine deaminase: A6E01_15470; purine-nucleoside/S-methyl-5'-thioadenosine phosphorylase / adenosine deaminase: A6E01_02460.
(5) Inosine <=> Hypoxanthine. Inosine + Orthophosphate <=> Hypoxanthine + alpha-D-Ribose 1-phosphate (R01863, EC 2.4.2.1). Catalysed by purine-nucleoside phosphorylase: A6E01_02820; purine-nucleoside/S-methyl-5'-thioadenosine phosphorylase / adenosine deaminase: A6E01_02460.
(6) Hypoxanthine => Xanthine. Reaction R01768 or R01769. No gene is listed for this step.
(7) Xanthine => Urate. Reaction R02103 or R02107. No gene is listed for this step.

## Guanine ribonucleotide degradation, GMP => Urate (module M00959, partly present)
(1) GMP => Guanosine. GMP + H2O <=> Guanosine + Orthophosphate (R01227, EC 3.1.3.5). Catalysed by 5'-nucleotidase: A6E01_16520, A6E01_20830; 5'/3'-nucleotidase: A6E01_10825; 5'-nucleotidase / UDP-sugar diphosphatase: ushA.
(2) Guanosine <=> Guanine. Guanosine + Orthophosphate <=> Guanine + alpha-D-Ribose 1-phosphate (R02147, EC 2.4.2.1). Catalysed by purine-nucleoside phosphorylase: A6E01_02820; purine-nucleoside/S-methyl-5'-thioadenosine phosphorylase / adenosine deaminase: A6E01_02460.
(3) Guanine => Xanthine. Reaction R01676. No gene is listed for this step.
(4) Xanthine => Urate. Reaction R02103 or R02107. No gene is listed for this step.

## Further reactions
- AMP => Adenine. AMP + H2O <=> Adenine + D-Ribose 5-phosphate (R00182, EC 3.2.2.4). Catalysed by pyrimidine/purine-5'-nucleotide nucleosidase: A6E01_09820.
- Adenine <=> AMP. AMP + Diphosphate <=> Adenine + 5-Phospho-alpha-D-ribose 1-diphosphate (R00190, EC 2.4.2.7). Catalysed by adenine phosphoribosyltransferase: A6E01_08440.
- Adenine => Hypoxanthine. Adenine + H2O <=> Hypoxanthine + Ammonia (R01244, EC 3.5.4.2). Catalysed by adenine deaminase: A6E01_06280.
- Hypoxanthine => IMP. IMP + Diphosphate <=> Hypoxanthine + 5-Phospho-alpha-D-ribose 1-diphosphate (R01132, EC 2.4.2.8). Catalysed by hypoxanthine phosphoribosyltransferase: A6E01_05960, A6E01_10595.
- GMP => IMP. IMP + Ammonia + NADP+ <=> GMP + NADPH + H+ (R01134, EC 1.7.1.7). Catalysed by GMP reductase: A6E01_14880.
- dGTP => Deoxyguanosine. dGTP + H2O <=> Deoxyguanosine + Triphosphate (R01856, EC 3.1.5.1). Catalysed by dGTPase: A6E01_03710.
- dGMP => Deoxyguanosine. dGMP + H2O <=> Deoxyguanosine + Orthophosphate (R01968, EC 3.1.3.5, 3.1.3.89). Catalysed by 5'-nucleotidase: A6E01_16520, A6E01_20830; 5'/3'-nucleotidase: A6E01_10825; 5'-deoxynucleotidase: A6E01_03715; 5'-nucleotidase / UDP-sugar diphosphatase: ushA.
- Deoxyguanosine <=> Guanine. Deoxyguanosine + Orthophosphate <=> Guanine + 2-Deoxy-D-ribose 1-phosphate (R01969, EC 2.4.2.1). Catalysed by purine-nucleoside phosphorylase: A6E01_02820.
- Guanine => GMP. GMP + Diphosphate <=> Guanine + 5-Phospho-alpha-D-ribose 1-diphosphate (R01229, EC 2.4.2.22, 2.4.2.8). Catalysed by hypoxanthine phosphoribosyltransferase: A6E01_05960, A6E01_10595; xanthine phosphoribosyltransferase: A6E01_09925.
- dGMP <=> dGDP. ATP + dGMP <=> ADP + dGDP (R02090, EC 2.7.4.8). Catalysed by guanylate kinase: A6E01_12340, A6E01_19640.
- CMP => Cytosine. CMP + H2O <=> Cytosine + D-Ribose 5-phosphate (R00510, EC 3.2.2.10). Catalysed by pyrimidine/purine-5'-nucleotide nucleosidase: A6E01_09820.
- Cytosine => Uracil. Cytosine + H2O <=> Uracil + Ammonia (R00974, EC 3.5.4.1). Catalysed by cytosine/creatinine deaminase: A6E01_13760.
- Uracil => UMP. UMP + Diphosphate <=> Uracil + 5-Phospho-alpha-D-ribose 1-diphosphate (R00966, EC 2.4.2.9). Catalysed by uracil phosphoribosyltransferase: A6E01_09560.
- UMP => Uridine. UMP + H2O <=> Uridine + Orthophosphate (R00963, EC 3.1.3.5). Catalysed by 5'-nucleotidase: A6E01_16520, A6E01_20830; 5'/3'-nucleotidase: A6E01_10825; 5'-nucleotidase / UDP-sugar diphosphatase: ushA.
- Uridine => UMP. ATP + Uridine <=> ADP + UMP (R00964, EC 2.7.1.48). Catalysed by uridine kinase: A6E01_08755.
- UMP => Uracil. UMP + H2O <=> Uracil + D-Ribose 5-phosphate (R12955, EC 3.2.2.10). Catalysed by pyrimidine/purine-5'-nucleotide nucleosidase: A6E01_09820.
- Uridine => UMP. GTP + Uridine <=> GDP + UMP (R00968, EC 2.7.1.48). Catalysed by uridine kinase: A6E01_08755.
- Uridine <=> Uracil. Uridine + Orthophosphate <=> Uracil + alpha-D-Ribose 1-phosphate (R01876, EC 2.4.2.3). Catalysed by uridine phosphorylase: A6E01_04950.
- CMP => Cytidine. CMP + H2O <=> Cytidine + Orthophosphate (R00511, EC 3.1.3.5). Catalysed by 5'-nucleotidase: A6E01_16520, A6E01_20830; 5'/3'-nucleotidase: A6E01_10825; 5'-nucleotidase / UDP-sugar diphosphatase: ushA.
- Cytidine => CMP. ATP + Cytidine <=> ADP + CMP (R00513, EC 2.7.1.48). Catalysed by uridine kinase: A6E01_08755.
- CMP <=> CDP. ATP + CMP <=> ADP + CDP (R00512, EC 2.7.4.25). Catalysed by CMP/dCMP kinase: A6E01_08320.
- Cytidine => CMP. GTP + Cytidine <=> GDP + CMP (R00517, EC 2.7.1.48). Catalysed by uridine kinase: A6E01_08755.
- Cytidine => Uridine. Cytidine + H2O <=> Uridine + Ammonia (R01878, EC 3.5.4.5). Catalysed by cytidine deaminase: A6E01_06195.
- dCMP => dUMP. dCMP + H2O <=> dUMP + Ammonia (R01663, EC 3.5.4.12). Catalysed by dCMP deaminase: A6E01_06270.
- dUMP => dUDP. ATP + dUMP <=> ADP + dUDP (R02098, EC 2.7.4.9). Catalysed by dTMP kinase: A6E01_08815.
- dUMP => Deoxyuridine. dUMP + H2O <=> Deoxyuridine + Orthophosphate (R02102, EC 3.1.3.5, 3.1.3.89). Catalysed by 5'-nucleotidase: A6E01_16520, A6E01_20830; 5'/3'-nucleotidase: A6E01_10825; 5'-deoxynucleotidase: A6E01_03715; 5'-nucleotidase / UDP-sugar diphosphatase: ushA.
- Deoxyuridine => dUMP. ATP + Deoxyuridine <=> ADP + dUMP (R02099, EC 2.7.1.21). Catalysed by thymidine kinase: A6E01_05335.
- dCMP => Deoxycytidine. dCMP + H2O <=> Deoxycytidine + Orthophosphate (R01664, EC 3.1.3.5, 3.1.3.89). Catalysed by 5'-nucleotidase: A6E01_16520, A6E01_20830; 5'/3'-nucleotidase: A6E01_10825; 5'-deoxynucleotidase: A6E01_03715; 5'-nucleotidase / UDP-sugar diphosphatase: ushA.
- dCMP <=> dCDP. ATP + dCMP <=> ADP + dCDP (R01665, EC 2.7.4.25). Catalysed by CMP/dCMP kinase: A6E01_08320.
- Deoxycytidine => Deoxyuridine. Deoxycytidine + H2O <=> Deoxyuridine + Ammonia (R02485, EC 3.5.4.5). Catalysed by cytidine deaminase: A6E01_06195.
- dTMP => Thymidine. dTMP + H2O <=> Thymidine + Orthophosphate (R01569, EC 3.1.3.5, 3.1.3.89). Catalysed by 5'-nucleotidase: A6E01_16520, A6E01_20830; 5'/3'-nucleotidase: A6E01_10825; 5'-deoxynucleotidase: A6E01_03715; 5'-nucleotidase / UDP-sugar diphosphatase: ushA.
- Thymidine => dTMP. ATP + Thymidine <=> ADP + dTMP (R01567, EC 2.7.1.21). Catalysed by thymidine kinase: A6E01_05335.
- dTMP => Thymine. dTMP + H2O <=> Thymine + 2-Deoxy-D-ribose 1-phosphate (R12956, EC 3.2.2.10). Catalysed by pyrimidine/purine-5'-nucleotide nucleosidase: A6E01_09820.
- Thymidine <=> Thymine. Thymidine + Orthophosphate <=> Thymine + 2-Deoxy-D-ribose 1-phosphate (R01570, EC 2.4.2.4). Catalysed by thymidine phosphorylase: A6E01_02810.
- dTTP => dTMP. dTTP + H2O <=> dTMP + Diphosphate (R11323, EC 3.6.1.9, 3.6.1.-). Catalysed by nucleoside triphosphate diphosphatase: A6E01_10860; nucleoside triphosphate pyrophosphatase: A6E01_11505.
- Inosine <=> IMP. ATP + Inosine <=> ADP + IMP (R01131, EC 2.7.1.73). Catalysed by inosine kinase: A6E01_05255, A6E01_16005.
- Adenosine <=> Adenine. Adenosine + Orthophosphate <=> Adenine + alpha-D-Ribose 1-phosphate (R01561, EC 2.4.2.1). Catalysed by purine-nucleoside phosphorylase: A6E01_02820; purine-nucleoside/S-methyl-5'-thioadenosine phosphorylase / adenosine deaminase: A6E01_02460.
- Xanthine => Xanthosine 5'-phosphate. Xanthosine 5'-phosphate + Diphosphate <=> Xanthine + 5-Phospho-alpha-D-ribose 1-diphosphate (R02142, EC 2.4.2.22, 2.4.2.8). Catalysed by hypoxanthine phosphoribosyltransferase: A6E01_05960, A6E01_10595; xanthine phosphoribosyltransferase: A6E01_09925.
- Xanthosine 5'-phosphate => Xanthosine. Xanthosine 5'-phosphate + H2O <=> Xanthosine + Orthophosphate (R02719, EC 3.1.3.5). Catalysed by 5'-nucleotidase: A6E01_16520, A6E01_20830; 5'/3'-nucleotidase: A6E01_10825; 5'-nucleotidase / UDP-sugar diphosphatase: ushA.
- Xanthosine <=> Xanthine. Xanthosine + Orthophosphate <=> Xanthine + alpha-D-Ribose 1-phosphate (R02297, EC 2.4.2.1). Catalysed by purine-nucleoside phosphorylase: A6E01_02820.
- ATP => AMP. ATP + H2O <=> AMP + Diphosphate (R00087, EC 3.6.1.9). Catalysed by nucleoside triphosphate diphosphatase: A6E01_10860.
- ATP => dATP. ATP + Formate <=> dATP + CO2 + H2O (R11634, EC 1.1.98.6). Catalysed by ribonucleoside-triphosphate reductase (formate): A6E01_16085.
- GTP => GMP. GTP + H2O <=> GMP + Diphosphate (R00426, EC 3.6.1.9). Catalysed by nucleoside triphosphate diphosphatase: A6E01_10860.
- GTP => dGTP. GTP + Formate <=> dGTP + CO2 + H2O (R11633, EC 1.1.98.6). Catalysed by ribonucleoside-triphosphate reductase (formate): A6E01_16085.
- UTP => UMP. UTP + H2O <=> UMP + Diphosphate (R00662, EC 3.6.1.9, 3.6.1.-). Catalysed by nucleoside triphosphate diphosphatase: A6E01_10860; nucleoside triphosphate pyrophosphatase: A6E01_11505; UTP pyrophosphatase: A6E01_03255.
- UTP => dUTP. UTP + Formate <=> dUTP + CO2 + H2O (R11635, EC 1.1.98.6). Catalysed by ribonucleoside-triphosphate reductase (formate): A6E01_16085.
- CTP => CMP. CTP + H2O <=> CMP + Diphosphate (R00515, EC 3.6.1.9, 3.6.1.-). Catalysed by nucleoside triphosphate diphosphatase: A6E01_10860; nucleoside triphosphate pyrophosphatase: A6E01_11505.
- CTP => dCTP. CTP + Formate <=> dCTP + CO2 + H2O (R11636, EC 1.1.98.6). Catalysed by ribonucleoside-triphosphate reductase (formate): A6E01_16085.
- Guanosine <=> GMP. ATP + Guanosine <=> ADP + GMP (R01228, EC 2.7.1.73). Catalysed by inosine kinase: A6E01_05255, A6E01_16005.
- XTP => Xanthosine 5'-phosphate. XTP + H2O <=> Xanthosine 5'-phosphate + Diphosphate (R02720, EC 3.6.1.66). Catalysed by XTP/dITP diphosphohydrolase: A6E01_11100.
- dIDP <=> dITP. ATP + dIDP <=> ADP + dITP (R03530, EC 2.7.4.6). Catalysed by nucleoside-diphosphate kinase: A6E01_10290, A6E01_19570.
- dITP => 2'-Deoxyinosine 5'-phosphate. dITP + H2O <=> 2'-Deoxyinosine 5'-phosphate + Diphosphate (R03531, EC 3.6.1.66). Catalysed by XTP/dITP diphosphohydrolase: A6E01_11100.
- 2'-Deoxyinosine 5'-phosphate => Deoxyinosine. 2'-Deoxyinosine 5'-phosphate + H2O <=> Deoxyinosine + Orthophosphate (R12958, EC 3.1.3.5, 3.1.3.89). Catalysed by 5'-nucleotidase: A6E01_16520, A6E01_20830; 5'/3'-nucleotidase: A6E01_10825; 5'-deoxynucleotidase: A6E01_03715; 5'-nucleotidase / UDP-sugar diphosphatase: ushA.
- Deoxyinosine <=> Hypoxanthine. Deoxyinosine + Orthophosphate <=> Hypoxanthine + 2-Deoxy-D-ribose 1-phosphate (R02748, EC 2.4.2.1). Catalysed by purine-nucleoside phosphorylase: A6E01_02820.
- XTP => XDP. XTP + H2O <=> XDP + Orthophosphate (R12589, EC 3.6.1.73). Catalysed by inosine/xanthosine triphosphatase: A6E01_02430.
- ITP => IDP. ITP + H2O <=> IDP + Orthophosphate (R00719, EC 3.6.1.73). Catalysed by inosine/xanthosine triphosphatase: A6E01_02430.
- IDP <=> ITP. ATP + IDP <=> ADP + ITP (R00722, EC 2.7.4.6). Catalysed by nucleoside-diphosphate kinase: A6E01_10290, A6E01_19570.
- dAMP <=> dADP. ATP + dAMP <=> ADP + dADP (R01547, EC 2.7.4.3). Catalysed by adenylate kinase: A6E01_09370.
- dAMP => Deoxyadenosine. dAMP + H2O <=> Deoxyadenosine + Orthophosphate (R02088, EC 3.1.3.5, 3.1.3.89). Catalysed by 5'-nucleotidase: A6E01_16520, A6E01_20830; 5'/3'-nucleotidase: A6E01_10825; 5'-deoxynucleotidase: A6E01_03715; 5'-nucleotidase / UDP-sugar diphosphatase: ushA.
- Deoxyadenosine => Deoxyinosine. Deoxyadenosine + H2O <=> Deoxyinosine + Ammonia (R02556, EC 3.5.4.4). Catalysed by adenosine deaminase: A6E01_15470.
- Deoxyadenosine <=> Adenine. Deoxyadenosine + Orthophosphate <=> Adenine + 2-Deoxy-D-ribose 1-phosphate (R02557, EC 2.4.2.1). Catalysed by purine-nucleoside phosphorylase: A6E01_02820.

## Modules complete in this genome
- Adenine ribonucleotide biosynthesis, IMP => ADP,ATP (M00049)
- Guanine ribonucleotide biosynthesis, IMP => GDP,GTP (M00050)
- Pyrimidine ribonucleotide biosynthesis, UMP => UDP/UTP,CDP/CTP (M00052)
- Deoxyribonucleotide biosynthesis, ADP/GDP/CDP/UDP => dATP/dGTP/dCTP/dUTP (M00053)
- Pyrimidine deoxyribonucleotide biosynthesis, UDP => dTTP (M00938)
